SRR9222242.asm1 (Gibbons-Lab/2021_microbiome_course_data): Fatty acid activation
Organism: an organism or community that the file does not name
4 reactions and 1 gene.
The model file names no subsystems; reactions are grouped by the subsystem or pathway that their identifiers have in BiGG, VMH, KEGG or MetaCyc, so a group may be only a fragment of its pathway.

1. Fatty acid  CoA ligase  hexadecanoate (FACOAL160), EC 6.2.1.3
   ATP + CoA + Hexadecanoate (n-C16:0) => AMP + Palmitoyl-CoA (n-C16:0CoA) + Diphosphate  (cytosol)
   Genes: k141_107_29

2. Fatty acid  CoA ligase  hexadecenoate (FACOAL161)
   ATP + CoA + Hexadecenoate (n-C16:1) => AMP + Hexadecenoyl-CoA (n-C16:1CoA) + Diphosphate  (cytosol)
   Genes: k141_107_29

3. Fatty acid  CoA ligase  octadecanoate (FACOAL180), EC 6.2.1.3
   ATP + CoA + Octadecanoate (n-C18:0) => AMP + Diphosphate + Stearoyl-CoA (n-C18:0CoA)  (cytosol)
   Genes: k141_107_29

4. Fatty-acid--CoA ligase (octanoate) (FACOAL80), EC 6.2.1.3
   ATP + CoA + Octanoate (n-C8:0) => AMP + Octanoyl-CoA (n-C8:0CoA) + Diphosphate  (cytosol)
   Genes: k141_107_29